De Novo Triacylglycerol Biosynthesis TG(18:0/18:3(9Z,12Z,15Z)/14:1(9Z)) (SMP0152466)

Organism: Bos taurus
Category: Metabolite Pathway / Metabolic
Propagated by homology from SMP0018723

Summary
A triglyceride (TG, triacylglycerol, TAG, or triacylglyceride) is an ester derived from glycerol and three fatty acids. Triglycerides are the main constituents of body fat in humans and other animals, as well as vegetable fat. They are also present in the blood to enable the bidirectional transference of adipose fat and blood glucose from the liver, and are a major component of human skin oils. (Wikipedia) De novo biosynthesis of triglycerides is also known as the phosphatidic acid pathway, and it is mainly associated with the liver and adipose tissue. All membrane-localized enzymes are coloured dark green in the image. First, dihydroxyacetone phosphate (or glycerone phosphate) from glycolysis is used by the cytosolic enzyme glycerol-3-phosphate dehydrogenase [NAD(+)] to synthesize sn-glycerol 3-phosphate. Second, the mitochondrial outer membrane enzyme glycerol-3-phosphate acyltransferase esterifies an acyl-group to the sn-1 position of sn-glycerol 3-phosphate to form 1-acyl-sn-glycerol 3-phosphate (lysophosphatidic acid or LPA). The next three steps are localized to the endoplasmic reticulum membrane. The enzyme 1-acyl-sn-glycerol-3-phosphate acyltransferase converts LPA into phosphatidic acid (1,2-diacyl-sn-glycerol 3-phosphate) by esterifying an acyl-group to the sn-2 position of the glycerol backbone. Next, magnesium-dependent phosphatidate phosphatase catalyzes the conversion of phosphatidic acid into diacylglycerol. Last, the enzyme diacylglycerol O-acyltransferase synthesizes triacylglycerol from diacylglycerol and a fatty acyl-CoA.

Reactions among these elements
1. Dihydroxyacetone phosphate + NADH => Glycerol 3-phosphate + NAD; catalysed by Glycerol-3-phosphate dehydrogenase [NAD(+)], cytoplasmic (GPD1)
2. Stearoyl-CoA + Glycerol 3-phosphate => Coenzyme A + LysoPA(18:0/0:0); catalysed by Glycerol-3-phosphate acyltransferase (GNPAT), glycerol-3-phosphate acyltransferase
3. LysoPA(18:0/0:0) + α-Linolenoyl-CoA => Coenzyme A + PA(18:0/18:3(9Z,12Z,15Z)); catalysed by 1-Acyl-sn-glycerol-3-phosphate acyltransferase (AGPAT1)
4. PA(18:0/18:3(9Z,12Z,15Z)) + Water => DG(18:0/18:3(9Z,12Z,15Z)/0:0) + Phosphate; catalysed by Phosphatidate phosphatase
5. DG(18:0/18:3(9Z,12Z,15Z)/0:0) + Myristoleoyl-CoA => TG(18:0/18:3(9Z,12Z,15Z)/14:1(9Z)) + Coenzyme A; catalysed by Diacylglycerol O-acyltransferase

Proteins
Glycerol-3-phosphate dehydrogenase [NAD(+)], cytoplasmic (GPD1, Q5EA88)

Metabolites
Coenzyme A; DG(18:0/18:3(9Z,12Z,15Z)/0:0); Dihydroxyacetone phosphate; Glycerol 3-phosphate; Hydrogen Ion; LysoPA(18:0/0:0); Myristoleoyl-CoA; NAD; NADH; PA(18:0/18:3(9Z,12Z,15Z)); Phosphate; Stearoyl-CoA; TG(18:0/18:3(9Z,12Z,15Z)/14:1(9Z)); Water; α-Linolenoyl-CoA

References
PMID 16305752, PMID 16276094, PMID 11860120, PMID 19393038, PMID 11827942, PMID 12077321